mono-trans, poly-cis decaprenyl phosphate biosynthesis in an organism or community that the file does not name
Subsystem of Rectum.out.p_ctg.gfa.seq.fa.len.circular.fa.137 (ParkinsonLab/ChickenGIT_modeling), a genome-scale metabolic model of an organism or community that the file does not name. It holds 3 reactions and 1 gene.

1. Isopentenyl-diphosphate delta3-delta2-isomerase (rxn00830_c0), EC 5.3.3.2
   Isopentenyldiphosphate ⇌ DMAPP  (cytosol)
   KEGG R01123; MetaNetX MNXR100796

2. Dimethylallyl-diphosphate:isopentenyl-diphosphate (rxn01213_c0), EC 2.5.1.1
   Isopentenyldiphosphate + DMAPP ⇌ H+ + PPi + Geranyldiphosphate  (cytosol)
   Genes: Rectum_out_p_ctg_gfa_seq_fa_len_circular_1335140_1334280
   KEGG R01658; MetaNetX MNXR97512

3. Isopentenyl phosphate isomerase (rxn13773_c0), EC 5.3.3.2
   Isopentenyl phosphate ⇌ DMAP  (cytosol)